AGORA2 Escherichia coli 2867750: Others
Organism: Escherichia coli 2867750
6 reactions and 8 genes.

1. Carnityl-CoA dehydratse, EC 4.2.1.149
   L-Carnitinyl-CoA ⇌ crotonobetainyl-CoA + H2O  (cytosol)
   Genes: EC2867750_RS00165 or WP_000004397.1

2. 2,3-dihydroxybenzoate adenylate synthase, EC 2.7.7.58
   2,3-Dihydroxybenzoate + ATP + H+ → (2,3-Dihydroxybenzoyl)adenylate + Diphosphate  (cytosol)
   Genes: EC2867750_RS02980

3. Protein arginine iminohydrolase
   L-Arginyl-Protein + H2O + H+ ⇌ Ammonium + Protein L-citrulline  (cytosol)
   Genes: EC2867750_RS02605

4. NADPH protein-disulfide oxidoreductase
   NADP+ + Protein dithiol ⇌ H+ + NADPH + Protein disulfide  (cytosol)
   Genes: EC2867750_RS24000

5. triphosphoribosyl-dephospho-CoA synthase
   ATP + Dephospho-CoA + H+ ⇌ Adenine + 2-(5-triphosphoribosyl)-3-dephospho-CoA  (cytosol)
   Genes: WP_001295473.1 or EC2867750_RS14700

6. Peptide-methionine thioredoxin-disulfide S-oxidoreductase
   H2O + Peptide-L-methionine + Oxidized thioredoxin ⇌ Peptide-L-methionine (R)-S-oxide + Reduced thioredoxin  (cytosol)
   Genes: EC2867750_RS10385